One subsystem of AGORA 1.03 Lactobacillus plantarum JDM1, a genome-scale metabolic model of Lactobacillus plantarum JDM1: 10 reactions and 12 genes.

1. D-Fructose 1-Phosphate D-Glyceraldehyde-3-Phosphate-Lyase, EC 4.1.2.13
   D-Fructose 1-phosphate <=> Dihydroxyacetone phosphate + D-Glyceraldehyde  (cytosol)
   Genes: 644042.15.peg.292

2. Rhamnulose-1-phosphate aldolase, EC 4.1.2.19
   L-Rhamnulose 1-phosphate <=> Dihydroxyacetone phosphate + (S)-lactaldehyde  (cytosol)
   Genes: 644042.15.peg.2971

3. Hexokinase (D-Mannose:ATP), EC 2.7.1.1, 2.7.1.7
   ATP + D-Mannose => ADP + proton + D-Mannose 6-phosphate  (cytosol)

4. Mannose-6-Phosphate Isomerase, EC 5.3.1.8
   D-Mannose 6-phosphate <=> D-Fructose 6-phosphate  (cytosol)
   Genes: 644042.15.peg.2046

5. D-Fructose-6-phosphate D-erythrose-4-phosphate-lyase
   D-Fructose 6-phosphate + hydrogenphosphate => Acetyl phosphate + D-Erythrose 4-phosphate + Water  (cytosol)
   Genes: 644042.15.peg.2201 or 644042.15.peg.2935

6. mannitol-1-phosphate 5-dehydrogenase, EC 1.1.1.17
   D-Mannitol 1-phosphate + Nicotinamide adenine dinucleotide <=> D-Fructose 6-phosphate + proton + Nicotinamide adenine dinucleotide - reduced  (cytosol)
   Genes: 644042.15.peg.217

7. sorbitol-6-phosphate dehydrogenase, EC 1.1.1.140
   Nicotinamide adenine dinucleotide + D-Sorbitol 6-phosphate <=> D-Fructose 6-phosphate + proton + Nicotinamide adenine dinucleotide - reduced  (cytosol)
   Genes: 644042.15.peg.3021

8. Hexokinase (D-Fructose:ATP), EC 2.7.1.1, 2.7.1.4
   ATP + D-Fructose => ADP + D-Fructose 6-phosphate + proton  (cytosol)
   Genes: 644042.15.peg.3002 or 644042.15.peg.2684 or 644042.15.peg.173

9. L-rhamnose isomerase, EC 5.3.1.14
   L-Rhamnose <=> L-Rhamnulose  (cytosol)
   Genes: 644042.15.peg.2972

10. rhamnulokinase, EC 2.7.1.5
   ATP + L-Rhamnulose => ADP + proton + L-Rhamnulose 1-phosphate  (cytosol)
   Genes: 644042.15.peg.2974

Subsystem: Fructose and mannose metabolism